AGORA2 Acinetobacter baumannii NIPH 190: Heme synthesis
Organism: Acinetobacter baumannii NIPH 190
9 reactions and 8 genes.

1. Ferrochelatase, Cytosol (FCLTc)
   Fe2+ + Protoporphyrin -> 2 H+ + Protoheme  (cytosol)
   Genes: F962_RS21245

2. Heme O synthase (HEMEOS), EC 2.5.1.-
   Farnesyl diphosphate + H2O + Protoheme -> Heme O + Diphosphate  (cytosol)
   Genes: F962_RS12235

3. glutamate-1-semialdehyde aminotransferase (G1SAT), EC 5.4.3.8
   L-Glutamate 1-semialdehyde <-> 5-Amino-4-oxopentanoate  (cytosol)
   Genes: F962_RS10430

4. Porphobilinogen Synthase (PPBNGS), EC 4.2.1.24
   2 5-Amino-4-oxopentanoate -> 2 H2O + H+ + Porphobilinogen  (cytosol)
   Genes: F962_RS18945

5. Hydroxymethylbilane Synthase (HMBS), EC 2.5.1.61, 4.3.1.8
   H2O + 4 Porphobilinogen -> Hydroxymethylbilane + 4 Ammonium  (cytosol)
   Genes: F962_RS21825

6. Uroporphyrinogen-Iii Synthase (UPP3S), EC 4.2.1.75
   Hydroxymethylbilane -> H2O + Uroporphyrinogen III  (cytosol)
   Genes: F962_RS21820

7. Uroporphyrinogen Decarboxylase (Uroporphyrinogen Iii) (UPPDC1), EC 4.1.1.37
   4 H+ + Uroporphyrinogen III -> 4 CO2 + Coproporphyrinogen III  (cytosol)
   Genes: F962_RS10915

8. Coproporphyrinogen Oxidase (O2 Required) (CPPPGO), EC 1.3.3.3
   Coproporphyrinogen III + 2 H+ + O2 -> 2 CO2 + 2 H2O + Protoporphyrinogen IX  (cytosol)
   Genes: F962_RS07350

9. uroporphyrinogen decarboxylase (uroporphyrinogen I) (UPPDC2b), EC 4.1.1.37
   UroporphyrinogenI + 4 H+ -> 4 CO2 + Coproporphyrinogen I  (cytosol)
   Genes: F962_RS10915